Reactions with no subsystem in Roseobacter litoralis
Subsystem of Roseobacter-litoralis-strain-B14 (27410/27410-2020-group-project-group11_-roseobacter), a genome-scale metabolic model of Roseobacter litoralis. It holds 23 reactions and 16 genes.

reaction | equation | compartment | EC | gene rule | PMID
Alcohol dehydrogenase (propanol) | NAD+ + 1-Propanol <=> H+ + NADH + Propanal | cytosol | 1.1.1.202 | WP_187432138.1 | -
Arsenate reductase (thioredoxin) | Arsenate + Reduced thioredoxin => Arsenite + H2O + Oxidized thioredoxin | cytosol | 1.20.4.4 | WP_187428903.1 | -
3 hydroxyacyl CoA dehydratase  3 hydroxydodecanoyl CoA | (S)-3-Hydroxydodecanoyl-CoA <=> H2O + Trans Dodec 2 enoyl CoA | cytosol | - | WP_187428560.1 | -
NAD(P)H-flavin oxidoreductase | Reduced FMN + NADP+ => FMN + H+ + NADPH | cytosol | 1.5.1.39 | WP_187429355.1 | -
Flavodoxin reductase (NADPH) | H+ + NADPH + Flavodoxin (oxidized) - obsolete => NADP+ + Flavodoxin (reduced) - obsolete | cytosol | 1.19.1.1, 1.19.1. | WP_187429429.1 or WP_187430413.1 | -
Glutaredoxin reductase | Glutaredoxin (oxidized) + 2 Reduced glutathione => Glutaredoxin (reduced) + Oxidized glutathione | cytosol | 1.8.4.2 | WP_187428444.1 | -
SCYSSL | 2 Reduced glutathione + S-Sulfo-L-cysteine <=> L-Cysteine + Oxidized glutathione + H+ + Sulfite | cytosol | - | - | -
Biomass reaction | 0.000215957 10-Formyltetrahydrofolate + 0.497466 L-Alanine + 0.000215957 S-Adenosyl-L-methionine + 0.286451 L-Arginine + 0.233442 L-Asparagine + 0.233442 L-Aspartate + 52.4155 ATP + 0.00504062 Calcium + 0.00504062 Chloride + 0.000557809 CoA + 9.68419e-05 Co2+ + 0.129292 CTP + 0.000686609 Cu2+ + 0.0886878 L-Cysteine + 0.0253397 DATP + 0.0261638 DCTP + 0.0261638 DGTP + 0.0253397 DTTP + 0.000215957 FAD + 0.00650293 Fe2+ + 0.00756142 Fe3+ + 0.254849 L-Glutamine + 0.254849 L-Glutamate + 0.59329 Glycine + 0.208303 GTP + 47.0666 H2O + 0.0917461 L-Histidine + 0.281354 L-Isoleucine + 0.189029 Potassium + 0.436303 L-Leucine + 0.332324 L-Lysine + 0.148832 L-Methionine + 0.00840103 Magnesium + 0.000215957 5,10-Methylenetetrahydrofolate + 0.000669178 Mn2+ + 9.68419e-05 Menaquinol 8 + 0.00177318 NAD+ + 0.000432883 NADP+ + 0.179414 L-Phenylalanine + 0.214074 L-Proline + 0.000215957 Pyridoxal 5'-phosphate + 0.000215957 Riboflavin + 0.208977 L-Serine + 0.004201 Sulfate + 0.000215957 5,6,7,8-Tetrahydrofolate + 0.000215957 Thiamine diphosphate + 0.245675 L-Threonine + 0.0550478 L-Tryptophan + 0.133541 L-Tyrosine + 0.0968419 Undecaprenyl-diphospho-N-acetylmuramoyl-(N-acetylglucosamine)-L-ala-D-glu-meso-2,6-diaminopimeloyl-D-ala-D-ala + 0.139553 UTP + 0.409798 L-Valine + 0.000330231 Zinc => 52.2462 ADP + 52.2462 H+ + 52.242 Phosphate + 0.749462 Diphosphate | cytosol | - | - | -
3 hydroxyacyl CoA dehydrogenase  acetoacetyl CoA | Acetoacetyl-CoA + H+ + NADH <=> NAD+ + S 3 Hydroxybutyryl CoA | cytosol | - | WP_187429096.1 | -
3 hydroxyacyl CoA dehydratase  3 hydroxybutanoyl CoA | S 3 Hydroxybutyryl CoA <=> Crotonoyl-CoA + H2O | cytosol | - | WP_187428560.1 | -
Acetohydroxy acid isomeroreductase | (S)-2-Acetolactate + H+ + NADPH => (R)-2,3-Dihydroxy-3-methylbutanoate + NADP+ | cytosol | 1.1.1.86 | WP_187431166.1 | -
3-ketoacyl-CoA thiolase | 3-Oxohexanoyl-CoA + CoA => Acetyl-CoA + Butanoyl-CoA | cytosol | 2.3.1.9 | WP_187428205.1 | -
Hydroxymethylglutaryl CoA synthase (ir) | Acetoacetyl-CoA + Acetyl-CoA + H2O => CoA + H+ + Hydroxymethylglutaryl CoA C27H39N7O20P3S | cytosol | 2.3.3.10 | - | -
Nitrogenase | 16 ATP + 16 H2O + 4 Ferredoxin (reduced form 4:2) + Nitrogen => 16 ADP + 6 H+ + H2 + 2 Ammonium + 16 Phosphate + 4 Ferredoxin (oxidized form 4:2) | cytosol | - | WP_187429580.1 | -
ECHH 0 | H2 + 2 Ferredoxin (oxidized) 2[4Fe-4S] <=> 2 H+ + 2 Ferredoxin (reduced) 2[4Fe-4S] | cytosol | - | - | -
NADH oxidase | H+ + NADH + O2 => Hydrogen peroxide + NAD+ | cytosol | 1.6.3.3 | WP_187430362.1 | -
OP4ENH3 | H2O + 2-Oxopent-4-enoate => 4-Hydroxy-2-oxopentanoate | cytosol | 4.2.1.80 | - | -
Phosphoglycerate kinase | 3-Phospho-D-glyceroyl phosphate + ADP <=> 3-Phospho-D-glycerate + ATP | cytosol | - | WP_187431302.1 | -
Phosphoglycerate mutase | 3-Phospho-D-glycerate <=> D-Glycerate 2-phosphate | cytosol | 5.4.2.12 | WP_187429310.1 | -
Xylose isomerase | D-Fructose => D-Glucose | cytosol | 5.3.1.5 | WP_187428818.1 | -
Cystathionine g lyase | H2O + L Cystathionine => 2-Oxobutanoate + L-Cysteine + Ammonium | cytosol | - | WP_187430734.1 | -
Cystathionine b lyase | H2O + L Cystathionine => L-Homocysteine + Ammonium + Pyruvate | cytosol | - | WP_187430734.1 | -
Cystathionine b synthase | L-Homocysteine + L-Serine => H2O + L Cystathionine | cytosol | - | - | -